EMBL GEMs Paenibacillus tuaregi Marseille P2472: Glycine and Serine Metabolism
Organism: Paenibacillus tuaregi Marseille P2472
9 reactions and 11 genes.
The model file names no subsystems; reactions are grouped by the subsystem or pathway that their identifiers have in BiGG, VMH, KEGG or MetaCyc, so a group may be only a fragment of its pathway.

- NADP+ + D-Serine ⇌ 2-Aminomalonate semialdehyde + H+ + NADPH in the cytosol. D-serine dehydrogenase, encoded by WP_068621507.1.
- NADP+ + L-Serine ⇌ 2-Aminomalonate semialdehyde + H+ + NADPH in the cytosol. L-serine dehydrogenase (EC 1.1.1.276), encoded by WP_068621005.1 or WP_068621507.1.
- L-Serine + 5,6,7,8-Tetrahydrofolate ⇌ Glycine + H2O + 5,10-Methylenetetrahydrofolate in the cytosol. Glycine hydroxymethyltransferase, reversible (EC 2.1.2.1), encoded by WP_068620691.1.
- Acetyl-CoA + Glycine ⇌ L-2-Amino-3-oxobutanoate + CoA in the cytosol. Glycine C-acetyltransferase (EC 2.3.1.37), encoded by WP_068620152.1.
- 3-Phospho-D-glycerate + NAD+ → 3-Phosphohydroxypyruvate + H+ + NADH in the cytosol. Phosphoglycerate dehydrogenase (EC 1.1.1.95), encoded by WP_068617046.1.
- 3-Phosphohydroxypyruvate + L-Glutamate → 2-Oxoglutarate + O-Phospho-L-serine in the cytosol. Phosphoserine transaminase (EC 2.6.1.52), encoded by WP_068619970.1.
- H2O + O2 + Sarcosine → Formaldehyde + Glycine + Hydrogen peroxide in the cytosol. Sarcosine oxidase (EC 1.5.3.1), encoded by WP_068617470.1 or WP_068621862.1.
- L-Serine → Ammonium + Pyruvate in the cytosol. L-serine deaminase (EC 4.3.1.19), encoded by WP_068619011.1 and WP_068619013.1.
- NAD+ + L-Threonine → L-2-Amino-3-oxobutanoate + H+ + NADH in the cytosol. L-threonine dehydrogenase (EC 1.1.1.103), encoded by WP_068620153.1.

Genes: WP_068621507.1, WP_068620691.1, WP_068620152.1, WP_068621005.1, WP_068617046.1, WP_068619970.1, WP_068617470.1, WP_068621862.1, WP_068619011.1, WP_068619013.1, WP_068620153.1